Path2Models BMID000000141048: Biosynthesis of type II polyketide products
Organism: Yersinia pestis (strain Z176003)
1 reaction and 2 genes.
The model assigns no subsystems; reactions are grouped by the KEGG pathway of their KEGG reaction, so a group may be only a fragment of its pathway. Arrows are two-way because the pipeline did not curate directions.

1. FMNH2:NAD+ oxidoreductase (MNXR55427_i), EC 1.5.1.-, 1.5.1.29, 1.5.1.39, 1.5.1.41, 1.5.1.42
   2 H(+) + NADH(2-) + flavin mononucleotide ⇌ FMNH2 + NAD(+)  (intracellular)
   Genes: YPZ3_3326 or YPZ3_3113